Starch and sucrose metabolism in Saccharomyces cerevisiae S288C
Subsystem of Model Exported from COBRA Toolbox (hongzhonglu/yeast_GEM_multi_omics_analysis), a genome-scale metabolic model of Saccharomyces cerevisiae S288C. It holds 7 reactions and 19 genes.

1. 1,3-beta-glucan synthase
   UDP-D-glucose => (1->3)-beta-D-glucan + H+ + UDP  (cytoplasm)
   Genes: (RHO1 and FKS1) or (RHO1 and GSC2) or (RHO1 and FKS3)
   Note: MetaNetX ID curated (PR #220)

2. 1,6-beta-glucan synthase
   UDP-D-glucose => (1->6)-beta-D-glucan + H+ + UDP  (cytoplasm)
   Genes: SKN1 or KRE6

3. alpha,alpha-trehalose-phosphate synthase (UDP-forming)
   D-glucose 6-phosphate + UDP-D-glucose => alpha,alpha-trehalose 6-phosphate + H+ + UDP  (cytoplasm)
   Genes: (TPS1 and TPS2 and TSL1) or (TPS1 and TPS2 and TPS3)
   Note: MetaNetX ID curated (PR #220)

4. trehalose-phosphatase
   alpha,alpha-trehalose 6-phosphate + H2O => phosphate + trehalose  (cytoplasm)
   Genes: (TPS1 and TPS2 and TSL1) or (TPS1 and TPS2 and TPS3)

5. exo-1,3-beta-glucan glucohydrase
   (1->3)-beta-D-glucan + H2O => D-glucose  (cytoplasm)
   Genes: EXG2 or BGL2 or EXG1 or DSE4 or SPR1

6. glycogen (starch) synthase
   UDP-D-glucose => glycogen + H+ + UDP  (cytoplasm)
   Genes: (GSY1 and GLG2) or (GSY1 and GLG1) or (GLG2 and GSY2) or (GLG1 and GSY2)
   Note: MetaNetX ID curated (PR #220) | model.S(610,399) curated (PR #222)

7. alpha-glucosidase
   H2O + 6-O-alpha-D-glucopyranosyl-D-fructofuranose => D-fructose + D-glucose  (cytoplasm)